m9-EX_fer_e:2.91Context_Model (extrevaro/e-merlin): Transport, Outer Membrane Porin
Organism: Pseudomonas putida KT2440
44 reactions and 14 genes.
The model file names no subsystems; reactions are grouped by the subsystem or pathway that their identifiers have in BiGG, VMH, KEGG or MetaCyc, so a group may be only a fragment of its pathway.

reaction | equation | compartment | EC | gene rule | PMID
ACONCtex: Cisaconitat transport via diffusion extracellular to periplasm | Cis-Aconitate [extracellular space] <=> Cis-Aconitate [periplasm] | several | - | PP_1419 or PP_2058 | -
ARGtex: L-arginine transport via diffusion (extracellular to periplasm) | L-Arginine [extracellular space] <=> L-Arginine [periplasm] | several | - | PP_1206 | -
CA2tex: Calcium (Ca+2) transport via diffusion (extracellular to periplasm) | Calcium [extracellular space] <=> Calcium [periplasm] | several | 3.6.3.8 | - | -
CGLYtex: L-Cysteinylglycine transport via diffusion (extracellular to periplasm) | Cys Gly C5H10N2O3S [extracellular space] <=> Cys Gly C5H10N2O3S [periplasm] | several | - | PP_0883 | -
CU2tex: Copper (Cu+2) transport via diffusion (extracellular to periplasm) | Copper [extracellular space] <=> Copper [periplasm] | several | - | - | -
FE2tex: Iron (II) transport via diffusion (extracellular to periplasm) | Fe2+ [extracellular space] <=> Fe2+ [periplasm] | several | - | - | -
FRUtex: D-fructose transport via diffusion (extracellular to periplasm) | D-Fructose [extracellular space] <=> D-Fructose [periplasm] | several | - | PP_1019 or PP_1445 or PP_3570 | -
GALURtex: D-galacturonate transport via diffusion (extracellular to periplasm) | D-Galacturonate [extracellular space] <=> D-Galacturonate [periplasm] | several | - | PP_1173 | -
GLCNtex: D-gluconate transport via diffusion (extracellular to periplasm) | D-Gluconate [extracellular space] <=> D-Gluconate [periplasm] | several | - | PP_1173 | -
GLCURtex: D-glucuronat transport via diffusion (extracellular to periplasm) | D-Glucuronate [extracellular space] <=> D-Glucuronate [periplasm] | several | - | PP_1173 | -
GLCtex: Glucose transport via diffusion (extracellular to periplasm) | D-Glucose [extracellular space] <=> D-Glucose [periplasm] | several | - | PP_1019 or PP_1445 or PP_3570 | -
GLNtex: L-glutamine transport via diffusion (extracellular to periplasm) | L-Glutamine [extracellular space] <=> L-Glutamine [periplasm] | several | - | PP_0883 | -
GLUtex: L-glutamate transport via diffusion (extracellular to periplasm) | L-Glutamate [extracellular space] <=> L-Glutamate [periplasm] | several | - | PP_0883 | -
GLYCLTtex: Glycolate transport via diffusion (extracellular to periplasm) | Glycolate C2H3O3 [extracellular space] <=> Glycolate C2H3O3 [periplasm] | several | - | - | -
GLYCtex: Glycerol transport via diffusion (extracellular to periplasm) | Glycerol [extracellular space] <=> Glycerol [periplasm] | several | - | PP_1019 or PP_1445 | -
GLYtex: Glycine transport via diffusion (extracellular to periplasm) | Glycine [extracellular space] <=> Glycine [periplasm] | several | - | PP_0883 | -
H2Otex: H2O transport via diffusion (extracellular to periplasm) | H2O [extracellular space] <=> H2O [periplasm] | several | - | PP_s0001 | -
HIStex: L-histidine transport via diffusion (extracellular to periplasm) | L-Histidine [extracellular space] <=> L-Histidine [periplasm] | several | - | PP_0799 | -
Htex: Proton transport via diffusion (extracellular to periplasm) | H+ [extracellular space] <=> H+ [periplasm] | several | - | - | -
ICITtex: Citrate transport via diffusion extracellular to periplasm | Isocitrate [extracellular space] <=> Isocitrate [periplasm] | several | - | PP_1419 or PP_2058 | -
Ktex: Potassium transport via diffusion (extracellular to periplasm) | Potassium [extracellular space] <=> Potassium [periplasm] | several | - | - | -
LALALGLUtex: L-alanyl-L-glutamate transport via diffusion (extracellular to periplasm) | L-alanine-L-glutamate [extracellular space] <=> L-alanine-L-glutamate [periplasm] | several | - | PP_0883 | -
LYStex: L-lysine transport via diffusion (extracellular to periplasm) | L-Lysine [extracellular space] <=> L-Lysine [periplasm] | several | - | PP_1206 | -
MG2tex: Magnesium (Mg+2) transport via diffusion (extracellular to periplasm) | Magnesium [extracellular space] <=> Magnesium [periplasm] | several | - | - | -
MNtex: Manganese (Mn+2) transport via diffusion (extracellular to periplasm) | Manganese [extracellular space] <=> Manganese [periplasm] | several | - | - | -
NACtex: Nicotinic acid transport via diffusion (extracellular to periplasm) | Nicotinate [extracellular space] <=> Nicotinate [periplasm] | several | - | PP_3939 | -
NAtex: Sodium transport via diffusion (extracellular to periplasm) | Sodium [extracellular space] <=> Sodium [periplasm] | several | - | - | -
NH4tex: Ammonia transport via diffusion (extracellular to periplasm) | Ammonium [extracellular space] <=> Ammonium [periplasm] | several | - | - | -
NI2tex: Nickel transport via diffusion (extracellular to periplasm) | Nickel [extracellular space] <=> Nickel [periplasm] | several | - | - | -
O2tex: Oxygen transport via diffusion (extracellular to periplasm) | O2 [extracellular space] <=> O2 [periplasm] | several | - | PP_s0001 | -
PItex: Phosphate transport via diffusion (extracellular to periplasm) | Phosphate [extracellular space] <=> Phosphate [periplasm] | several | - | PP_0037 | -
PROGLYtex: L-Prolinylglycine transport via diffusion (extracellular to periplasm) | L-Prolinylglycine [extracellular space] <=> L-Prolinylglycine [periplasm] | several | - | PP_0883 | -
PROtex: L-proline transport via diffusion (extracellular to periplasm) | L-Proline [extracellular space] <=> L-Proline [periplasm] | several | - | PP_5250 | -
PYRtex: Pyruvate transport via diffusion (extracellular to periplasm) | Pyruvate [extracellular space] <=> Pyruvate [periplasm] | several | - | - | -
QUIN2tex: Quinate transport via diffusion (extracellular to periplasm) | Quinate [extracellular space] <=> Quinate [periplasm] | several | - | PP_3570 | -
SO4tex: Sulfate transport via diffusion (extracellular to periplasm) | Sulfate [extracellular space] <=> Sulfate [periplasm] | several | - | - | -
TYRtex: L-tyrosine transport via diffusion (extracellular to periplasm) | L-Tyrosine [extracellular space] <=> L-Tyrosine [periplasm] | several | - | PP_3630 | -
Zn2tex: Zinc (Zn+2) transport via diffusion (extracellular to periplasm) | Zinc [extracellular space] <=> Zinc [periplasm] | several | - | - | -
ACtex: Acetate transport via diffusion (extracellular to periplasm) | Acetate [extracellular space] <=> Acetate [periplasm] | several | - | - | -
ALAALAtex: D-alanyl-D-alanine (DalaDala) transport via diffusion (extracellular to periplasm) | D-Alanyl-D-alanine [extracellular space] <=> D-Alanyl-D-alanine [periplasm] | several | - | PP_0883 | -
CITtex: Citrate transport via diffusion (extracellular to periplasm) | Citrate [extracellular space] <=> Citrate [periplasm] | several | - | PP_1419 or PP_2058 | -
CLtex: Chloride (Cl-1) transport via diffusion (extracellular to periplasm) | Chloride [extracellular space] <=> Chloride [periplasm] | several | - | - | -
CO2tex: CO2 transport via diffusion (extracellular to periplasm) | CO2 [extracellular space] <=> CO2 [periplasm] | several | - | PP_s0001 | -
COBALT2tex: Cobalt (Co+2) transport via diffusion (extracellular to periplasm) | Co2+ [extracellular space] <=> Co2+ [periplasm] | several | - | - | -

Genes: PP_1419, PP_2058, PP_1206, PP_0883, PP_1019, PP_1445, PP_3570, PP_1173, PP_s0001, PP_0799, PP_3939, PP_0037, PP_5250, PP_3630